One subsystem of ModelinRefCondition_udpgal_c (bgoli/cbmpy-dev), a genome-scale metabolic model of an organism or community that the file does not name: 7 reactions.
The model file names no subsystems; reactions are grouped by the subsystem or pathway that their identifiers have in BiGG, VMH, KEGG or MetaCyc, so a group may be only a fragment of its pathway.

- 2 Oxidized ferredoxin + Phytyl diphosphate + 1,4-Dihydroxy-2-naphthoate => H+ + CO2 + Diphosphate + 2 Reduced ferredoxin + Demethylphylloquinone in the cytosol. 1,4-dihydroxy-2-naphthoate phytyltransferase, no gene assigned.
- H+ + Homogentisate + Phytyl diphosphate => CO2 + Diphosphate + 2-Methyl-6-phytylquinol in the cytosol. homogenitisate phytyltransferase (EC 2.5.1.115), no gene assigned.
- 2-Methyl-6-phytylquinol => delta-Tocopherol in the cytosol. tocopherol cyclase (d) (EC 5.5.1.24), no gene assigned.
- S-Adenosyl-L-methionine + delta-Tocopherol <=> H+ + S-Adenosyl-L-homocysteine + beta-Tocopherol in the cytosol. tocopherol O-methyltransferase(2) (EC 2.1.1.95), no gene assigned.
- S-Adenosyl-L-methionine + 2-Methyl-6-phytylquinol <=> H+ + S-Adenosyl-L-homocysteine + 2,3-Dimethyl-5-phytylquinol in the cytosol. 2-methyl-6-phytylbenzoquinone methyltransferase (EC 2.1.1.295), no gene assigned.
- 2,3-Dimethyl-5-phytylquinol <=> gamma-Tocopherol in the cytosol. tocopherol cyclase (g) (EC 5.5.1.24), no gene assigned.
- S-Adenosyl-L-methionine + gamma-Tocopherol <=> H+ + S-Adenosyl-L-homocysteine + alpha-Tocopherol in the cytosol. tocopherol O-methyltransferase (EC 2.1.1.95), no gene assigned.

Subsystem: Ubiquinone and other pterpenoids biosynthesis